# Cardiolipin Biosynthesis CL(18:1(9Z)/14:0/20:5(5Z,8Z,11Z,14Z,17Z)/20:2(11Z,14Z)) (SMP0213990)

Organism: Homo sapiens
Category: Metabolite Pathway / Metabolic

## Description
Cardiolipin (CL) is an important component of the inner mitochondrial membrane where it constitutes about 20% of the total lipid composition. It is essential for the optimal function of numerous enzymes that are involved in mitochondrial energy metabolism (Wikipedia). Cardiolipin biosynthesis occurs mainly in the mitochondria, but there also exists an alternative synthesis route for CDP-diacylglycerol that takes place in the endoplasmic reticulum. This second route may supplement this pathway. All membrane-localized enzymes are coloured dark green in the image. First, dihydroxyacetone phosphate (or glycerone phosphate) from glycolysis is used by the cytosolic enzyme glycerol-3-phosphate dehydrogenase [NAD(+)] to synthesize sn-glycerol 3-phosphate. Second, the mitochondrial outer membrane enzyme glycerol-3-phosphate acyltransferase esterifies an acyl-group to the sn-1 position of sn-glycerol 3-phosphate to form 1-acyl-sn-glycerol 3-phosphate (lysophosphatidic acid or LPA). Third, the enzyme 1-acyl-sn-glycerol-3-phosphate acyltransferase converts LPA into phosphatidic acid (PA or 1,2-diacyl-sn-glycerol 3-phosphate) by esterifying an acyl-group to the sn-2 position of the glycerol backbone. PA is then transferred to the inner mitochondrial membrane to continue cardiolipin synthesis. Fourth, magnesium-dependent phosphatidate cytidylyltransferase catalyzes the conversion of PA into CDP-diacylglycerol. Fifth, CDP-diacylglycerol--glycerol-3-phosphate 3-phosphatidyltransferase synthesizes phosphatidylglycerophosphate (PGP). Sixth, phosphatidylglycerophosphatase and protein-tyrosine phosphatase dephosphorylates PGP to form phosphatidylglycerol (PG). Last, cardiolipin synthase catalyzes the synthesis of cardiolipin by transferring a phosphatidyl group from a second CDP-diacylglycerol to PG. It requires a divalent metal cation cofactor.

## Reactions among these elements
1. Dihydroxyacetone phosphate + NADH => Glycerol 3-phosphate + NAD; catalyst: Glycerol-3-phosphate dehydrogenase [NAD(+)], cytoplasmic (GPD1)
2. Oleoyl-CoA + Glycerol 3-phosphate => Coenzyme A + LysoPA(18:1(9Z)/0:0); catalyst: Glycerol-3-phosphate acyltransferase (GPAM), glycerol-3-phosphate acyltransferase

## Proteins
Glycerol-3-phosphate dehydrogenase [NAD(+)], cytoplasmic (GPD1, P21695); 1-Acyl-sn-glycerol-3-phosphate acyltransferase epsilon (AGPAT5, Q9NUQ2); Phosphatidate cytidylyltransferase 2 (CDS2, O95674); CDP-diacylglycerol--glycerol-3-phosphate 3-phosphatidyltransferase, mitochondrial (PGS1, Q32NB8); Phosphatidylglycerophosphatase and protein-tyrosine phosphatase 1 (PTPMT1, Q8WUK0); Cardiolipin synthase (CRLS1, Q9UJA2); Glycerol-3-phosphate acyltransferase

## Genes in the diagram
GPAM

## Metabolites
CDP-DG(18:1(9Z)/14:0); Coenzyme A; Cytidine monophosphate; Cytidine triphosphate; Dihydroxyacetone phosphate; Glycerol 3-phosphate; Hydrogen Ion; LysoPA(18:1(9Z)/0:0); NAD; NADH; Oleoyl-CoA; PA(18:1(9Z)/14:0); PG(16:0/16:0); PGP(18:1(9Z)/14:0); Phosphate; Pyrophosphate; Tetradecanoyl-CoA ; Water

## References
PMID 16678169, PMID 21173190, PMID 22409430, PMID 18238778, PMID 16460752, PMID 24549054, PMID 7772607, PMID 14702039, PMID 17974005